Pathway: 2-Oxocarboxylic acid metabolism - Lysobacter auxotrophicus
KEGG pathway laux01210
Organism: Lysobacter auxotrophicus (Prokaryotes > Bacteria > other Gammaproteobacteria > Lysobacter)
Genes are placed on KEGG's reference pathway by orthology. The organism may not use every step.
Class: Pathway map

[Valine/isoleucine biosynthesis, pyruvate => valine / 2-oxobutanoate => isoleucine (module M00019, complete in this genome)]
(1) Pyruvate => (S)-2-Acetolactate. (S)-2-Acetolactate + CO2 <=> 2 Pyruvate (R00226, EC 2.2.1.6). Catalysed by acetolactate synthase I/II/III large subunit: ilvG (LA521A_32070); acetolactate synthase II small subunit: LA521A_32080.
(2) (S)-2-Acetolactate <=> 3-Hydroxy-3-methyl-2-oxobutanoic acid (R05071, EC 1.1.1.86). Catalysed by ketol-acid reductoisomerase: ilvC (LA521A_32060).
(3) 3-Hydroxy-3-methyl-2-oxobutanoic acid => (R)-2,3-Dihydroxy-3-methylbutanoate. (R)-2,3-Dihydroxy-3-methylbutanoate + NADP+ <=> 3-Hydroxy-3-methyl-2-oxobutanoic acid + NADPH + H+ (R04440, EC 1.1.1.86). Catalysed by ketol-acid reductoisomerase: ilvC.
- Alternative to steps 2-3: (S)-2-Acetolactate => (R)-2,3-Dihydroxy-3-methylbutanoate. (R)-2,3-Dihydroxy-3-methylbutanoate + NADP+ <=> (S)-2-Acetolactate + NADPH + H+ (R04439, EC 1.1.1.86). Catalysed by ketol-acid reductoisomerase: ilvC.
(4) (R)-2,3-Dihydroxy-3-methylbutanoate => 3-Methyl-2-oxobutanoic acid. (R)-2,3-Dihydroxy-3-methylbutanoate <=> 3-Methyl-2-oxobutanoic acid + H2O (R04441, EC 4.2.1.9). Catalysed by dihydroxy-acid dehydratase: LA521A_32050.
(5) 3-Methyl-2-oxobutanoic acid <=> L-Valine. L-Valine + 2-Oxoglutarate <=> 3-Methyl-2-oxobutanoic acid + L-Glutamate (R01214, EC 2.6.1.42). Catalysed by branched-chain amino acid aminotransferase: LA521A_30020, LA521A_32090.
(6) New starting compound: 2-Oxobutanoate => (S)-2-Aceto-2-hydroxybutanoate. Pyruvate + 2-Oxobutanoate <=> (S)-2-Aceto-2-hydroxybutanoate + CO2 (R08648, EC 2.2.1.6). Catalysed by acetolactate synthase I/II/III large subunit: ilvG; acetolactate synthase II small subunit: LA521A_32080.
(7) (S)-2-Aceto-2-hydroxybutanoate <=> (R)-3-Hydroxy-3-methyl-2-oxopentanoate (R05069, EC 1.1.1.86). Catalysed by ketol-acid reductoisomerase: ilvC.
(8) (R)-3-Hydroxy-3-methyl-2-oxopentanoate => (R)-2,3-Dihydroxy-3-methylpentanoate. (R)-2,3-Dihydroxy-3-methylpentanoate + NADP+ <=> (R)-3-Hydroxy-3-methyl-2-oxopentanoate + NADPH + H+ (R05068, EC 1.1.1.86). Catalysed by ketol-acid reductoisomerase: ilvC.
(9) (R)-2,3-Dihydroxy-3-methylpentanoate => (S)-3-Methyl-2-oxopentanoic acid. (R)-2,3-Dihydroxy-3-methylpentanoate <=> (S)-3-Methyl-2-oxopentanoic acid + H2O (R05070, EC 4.2.1.9). Catalysed by dihydroxy-acid dehydratase: LA521A_32050.
(10) (S)-3-Methyl-2-oxopentanoic acid <=> L-Isoleucine. L-Isoleucine + 2-Oxoglutarate <=> (S)-3-Methyl-2-oxopentanoic acid + L-Glutamate (R02199, EC 2.6.1.42). Catalysed by branched-chain amino acid aminotransferase: LA521A_30020, LA521A_32090.

[Citrate cycle, first carbon oxidation, oxaloacetate => 2-oxoglutarate (module M00010, complete in this genome)]
(1) Oxaloacetate + Acetyl-CoA => Citrate. Citrate + CoA <=> Acetyl-CoA + H2O + Oxaloacetate (R00351, EC 2.3.3.1, 2.3.3.5). Catalysed by citrate synthase: LA521A_31420; 2-methylcitrate synthase: prpC (LA521A_09840).
(2) Citrate => Isocitrate. Citrate <=> cis-Aconitate + H2O (R01325, EC 4.2.1.3). Catalysed by aconitate hydratase 2 / 2-methylisocitrate dehydratase: acnB (LA521A_20390); aconitate hydratase A / 2-methylisocitrate dehydratase: acnA (LA521A_20420). Then: Isocitrate <=> cis-Aconitate + H2O (R01900, EC 4.2.1.3). Catalysed by aconitate hydratase 2 / 2-methylisocitrate dehydratase: acnB; aconitate hydratase A / 2-methylisocitrate dehydratase: acnA. Alternatively: Citrate <=> Isocitrate (R01324, EC 4.2.1.3). Catalysed by aconitate hydratase 2 / 2-methylisocitrate dehydratase: acnB; aconitate hydratase A / 2-methylisocitrate dehydratase: acnA.
(3) Isocitrate => 2-Oxoglutarate. Isocitrate + NADP+ <=> Oxalosuccinate + NADPH + H+ (R01899, EC 1.1.1.42). Catalysed by isocitrate dehydrogenase: LA521A_36860. Then: Oxalosuccinate <=> 2-Oxoglutarate + CO2 (R00268, EC 1.1.1.42). Catalysed by isocitrate dehydrogenase: LA521A_36860. Alternatively: Isocitrate + NADP+ <=> 2-Oxoglutarate + CO2 + NADPH + H+ (R00267, EC 1.1.1.42). Catalysed by isocitrate dehydrogenase: LA521A_36860. Alternatively: Isocitrate + NAD+ <=> 2-Oxoglutarate + CO2 + NADH + H+ (R00709, EC 1.1.1.41). Catalysed by isocitrate dehydrogenase (NAD+): LA521A_24830.

[Ornithine biosynthesis, glutamate => ornithine (module M00028, complete in this genome)]
(1) L-Glutamate => N-Acetyl-L-glutamate. Acetyl-CoA + L-Glutamate <=> CoA + N-Acetyl-L-glutamate (R00259, EC 2.3.1.1). Catalysed by bifunctional N-acetylglutamate synthase/kinase: LA521A_23540.
(2) N-Acetyl-L-glutamate => N-Acetyl-L-glutamate 5-phosphate. ATP + N-Acetyl-L-glutamate <=> ADP + N-Acetyl-L-glutamate 5-phosphate (R02649, EC 2.7.2.8). Catalysed by bifunctional N-acetylglutamate synthase/kinase: LA521A_23540.
(3) N-Acetyl-L-glutamate 5-phosphate => N-Acetyl-L-glutamate 5-semialdehyde. N-Acetyl-L-glutamate 5-semialdehyde + Orthophosphate + NADP+ <=> N-Acetyl-L-glutamate 5-phosphate + NADPH + H+ (R03443, EC 1.2.1.38). Catalysed by N-acetyl-gamma-glutamyl-phosphate reductase: argC (LA521A_23520).
(4) N-Acetyl-L-glutamate 5-semialdehyde => N-Acetylornithine. N-Acetylornithine + 2-Oxoglutarate <=> N-Acetyl-L-glutamate 5-semialdehyde + L-Glutamate (R02283, EC 2.6.1.11). Catalysed by acetylornithine/N-succinyldiaminopimelate aminotransferase: LA521A_31800.
(5) N-Acetylornithine => L-Ornithine. N-Acetylornithine + H2O <=> Acetate + L-Ornithine (R00669, EC 3.5.1.16). Catalysed by acetylornithine deacetylase: LA521A_23550.

[Leucine biosynthesis, 2-oxoisovalerate => 2-oxoisocaproate (module M00432, complete in this genome)]
(1) 3-Methyl-2-oxobutanoic acid + Acetyl-CoA => alpha-Isopropylmalate. alpha-Isopropylmalate + CoA <=> Acetyl-CoA + 3-Methyl-2-oxobutanoic acid + H2O (R01213, EC 2.3.3.13). Catalysed by 2-isopropylmalate synthase: LA521A_32110.
(2) alpha-Isopropylmalate => (2R,3S)-3-Isopropylmalate. alpha-Isopropylmalate <=> 2-Isopropylmaleate + H2O (R03968, EC 4.2.1.33). Catalysed by 3-isopropylmalate/(R)-2-methylmalate dehydratase large subunit: leuC (LA521A_32120); 3-isopropylmalate/(R)-2-methylmalate dehydratase small subunit: leuD (LA521A_32130). Then: (2R,3S)-3-Isopropylmalate <=> 2-Isopropylmaleate + H2O (R04001, EC 4.2.1.33). Catalysed by 3-isopropylmalate/(R)-2-methylmalate dehydratase large subunit: leuC; 3-isopropylmalate/(R)-2-methylmalate dehydratase small subunit: leuD.
(3) (2R,3S)-3-Isopropylmalate => 4-Methyl-2-oxopentanoate. (2R,3S)-3-Isopropylmalate + NAD+ <=> (2S)-2-Isopropyl-3-oxosuccinate + NADH + H+ (R04426, EC 1.1.1.85). Catalysed by 3-isopropylmalate dehydrogenase: leuB (LA521A_32140). Then: 4-Methyl-2-oxopentanoate + CO2 <=> (2S)-2-Isopropyl-3-oxosuccinate (R01652). Non-enzymatic.

[Isoleucine biosynthesis, pyruvate => 2-oxobutanoate (module M00535, partly present)]
(1) Pyruvate => (R)-2-Methylmalate. Reaction R07399. No gene is listed for this step.
(2) (R)-2-Methylmalate => 2-Methylmaleate. (R)-2-Methylmalate <=> 2-Methylmaleate + H2O (R03896, EC 4.2.1.35). Catalysed by 3-isopropylmalate/(R)-2-methylmalate dehydratase large subunit: leuC; 3-isopropylmalate/(R)-2-methylmalate dehydratase small subunit: leuD.
(3) 2-Methylmaleate => D-erythro-3-Methylmalate. 2-Methylmaleate + H2O <=> D-erythro-3-Methylmalate (R03898, EC 4.2.1.35). Catalysed by 3-isopropylmalate/(R)-2-methylmalate dehydratase large subunit: leuC; 3-isopropylmalate/(R)-2-methylmalate dehydratase small subunit: leuD.
(4) D-erythro-3-Methylmalate => 2-Oxobutanoate. 2-Oxobutanoate + CO2 + NADH + H+ <=> D-erythro-3-Methylmalate + NAD+ (R00994, EC 1.1.1.85). Catalysed by 3-isopropylmalate dehydrogenase: leuB.

[Further reactions]
- 4-Phospho-L-aspartate => L-Aspartate 4-semialdehyde. L-Aspartate 4-semialdehyde + Orthophosphate + NADP+ <=> 4-Phospho-L-aspartate + NADPH + H+ (R02291, EC 1.2.1.11). Catalysed by aspartate-semialdehyde dehydrogenase: LA521A_13470.
- 2-Oxoglutarate <=> L-Glutamate. L-Alanine + 2-Oxoglutarate <=> Pyruvate + L-Glutamate (R00258, EC 2.6.1.2). Catalysed by alanine-synthesizing transaminase: LA521A_34870.
- Links 2-Oxoglutarate + L-Phenylalanine and L-Glutamate + Phenylpyruvate. L-Phenylalanine + 2-Oxoglutarate <=> Phenylpyruvate + L-Glutamate (R00694, EC 2.6.1.1). Catalysed by aspartate aminotransferase: LA521A_09800.
- Links 2-Oxoglutarate + L-Tyrosine and L-Glutamate + 3-(4-Hydroxyphenyl)pyruvate. L-Tyrosine + 2-Oxoglutarate <=> 3-(4-Hydroxyphenyl)pyruvate + L-Glutamate (R00734, EC 2.6.1.1). Catalysed by aspartate aminotransferase: LA521A_09800.
- 2-Oxoglutarate => Succinyl-CoA. 2-Oxoglutarate + CoA + NAD+ <=> Succinyl-CoA + CO2 + NADH + H+ (R08549, EC 1.2.1.105). Catalysed by 2-oxoglutarate dehydrogenase E1 component: LA521A_14790; dihydrolipoyl dehydrogenase: lpdA (LA521A_14770), lpdA (LA521A_34130); 2-oxoglutarate dehydrogenase E2 component (dihydrolipoamide succinyltransferase): sucB (LA521A_14780).
- 2-Oxoadipate => Glutaryl-CoA. 2-Oxoadipate + CoA + NAD+ <=> Glutaryl-CoA + CO2 + NADH + H+ (R01933, EC 1.2.1.-). Catalysed by dihydrolipoyl dehydrogenase: lpdA; 2-oxoglutarate dehydrogenase E2 component (dihydrolipoamide succinyltransferase): sucB.
- Pyruvate => Acetyl-CoA. Pyruvate + CoA + NAD+ <=> Acetyl-CoA + CO2 + NADH + H+ (R00209, EC 1.2.1.104). Catalysed by pyruvate dehydrogenase E1 component: aceE (LA521A_34790); dihydrolipoyl dehydrogenase: lpdA; pyruvate dehydrogenase E2 component (dihydrolipoyllysine-residue acetyltransferase): LA521A_34150.
- 3-Methyl-2-oxobutanoic acid => 2-Methylpropanoyl-CoA. 3-Methyl-2-oxobutanoic acid + CoA + NAD+ <=> 2-Methylpropanoyl-CoA + CO2 + NADH + H+ (R01210, EC 1.2.1.25). Catalysed by 2-oxoisovalerate dehydrogenase E1 component subunit alpha: pdhA (LA521A_06180); 2-oxoisovalerate dehydrogenase E1 component subunit beta: LA521A_06170; dihydrolipoyl dehydrogenase: lpdA; 2-oxoisovalerate dehydrogenase E2 component (dihydrolipoyl transacylase): LA521A_06150; 2-oxoisovalerate dehydrogenase E1 component: LA521A_22000.
- 2-Oxobutanoate <=> (S)-2-Aminobutanoate. (S)-2-Aminobutanoate + 2-Oxoglutarate <=> 2-Oxobutanoate + L-Glutamate (R10991, EC 2.6.1.42). Catalysed by branched-chain amino acid aminotransferase: LA521A_30020, LA521A_32090.
- (S)-3-Methyl-2-oxopentanoic acid => (S)-2-Methylbutanoyl-CoA. (S)-3-Methyl-2-oxopentanoic acid + CoA + NAD+ <=> (S)-2-Methylbutanoyl-CoA + CO2 + NADH + H+ (R03171, EC 1.2.1.25). Catalysed by 2-oxoisovalerate dehydrogenase E1 component subunit alpha: pdhA; 2-oxoisovalerate dehydrogenase E1 component subunit beta: LA521A_06170; dihydrolipoyl dehydrogenase: lpdA; 2-oxoisovalerate dehydrogenase E2 component (dihydrolipoyl transacylase): LA521A_06150; 2-oxoisovalerate dehydrogenase E1 component: LA521A_22000.
- Oxaloacetate <=> L-Aspartate. L-Aspartate + 2-Oxoglutarate <=> Oxaloacetate + L-Glutamate (R00355, EC 2.6.1.1). Catalysed by aspartate aminotransferase: LA521A_09800.
- alpha-Isopropylmalate => (2R,3S)-3-Isopropylmalate. (2R,3S)-3-Isopropylmalate <=> alpha-Isopropylmalate (R10170, EC 4.2.1.33). Catalysed by 3-isopropylmalate/(R)-2-methylmalate dehydratase large subunit: leuC; 3-isopropylmalate/(R)-2-methylmalate dehydratase small subunit: leuD.
- (2R,3S)-3-Isopropylmalate => 4-Methyl-2-oxopentanoate. (2R,3S)-3-Isopropylmalate + NAD+ <=> 4-Methyl-2-oxopentanoate + CO2 + NADH + H+ (R10052, EC 1.1.1.85). Catalysed by 3-isopropylmalate dehydrogenase: leuB.
- 4-Methyl-2-oxopentanoate <=> L-Leucine. L-Leucine + 2-Oxoglutarate <=> 4-Methyl-2-oxopentanoate + L-Glutamate (R01090, EC 2.6.1.42). Catalysed by branched-chain amino acid aminotransferase: LA521A_30020, LA521A_32090.
- 4-Methyl-2-oxopentanoate => 3-Methylbutanoyl-CoA. 4-Methyl-2-oxopentanoate + CoA + NAD+ <=> 3-Methylbutanoyl-CoA + CO2 + NADH + H+ (R01651, EC 1.2.1.25). Catalysed by 2-oxoisovalerate dehydrogenase E1 component subunit alpha: pdhA; 2-oxoisovalerate dehydrogenase E1 component subunit beta: LA521A_06170; dihydrolipoyl dehydrogenase: lpdA; 2-oxoisovalerate dehydrogenase E2 component (dihydrolipoyl transacylase): LA521A_06150; 2-oxoisovalerate dehydrogenase E1 component: LA521A_22000.
- 2-(2'-Methylthio)ethylmalic acid <=> 3-(2'-Methylthio)ethylmalic acid (R08620, EC 4.2.1.170). Catalysed by 3-isopropylmalate/(R)-2-methylmalate dehydratase large subunit: leuC.
- Links 2-Oxo-5-methylthiopentanoic acid and Homomethionine. 2-Oxo-5-methylthiopentanoic acid + L-Amino acid <=> Homomethionine + 2-Oxo acid (R08622, EC 2.6.1.-). Catalysed by branched-chain amino acid aminotransferase: LA521A_30020, LA521A_32090.
- 2-(3'-Methylthio)propylmalic acid <=> 3-(3'-Methylthio)propylmalic acid (R08624, EC 4.2.1.170). Catalysed by 3-isopropylmalate/(R)-2-methylmalate dehydratase large subunit: leuC.
- Links 2-Oxo-6-methylthiohexanoic acid and Dihomomethionine. 2-Oxo-6-methylthiohexanoic acid + L-Amino acid <=> Dihomomethionine + 2-Oxo acid (R08626, EC 2.6.1.-). Catalysed by branched-chain amino acid aminotransferase: LA521A_30020, LA521A_32090.
- 2-(4'-Methylthio)butylmalic acid <=> 3-(4'-Methylthio)butylmalic acid (R08628, EC 4.2.1.170). Catalysed by 3-isopropylmalate/(R)-2-methylmalate dehydratase large subunit: leuC.
- 2-(5'-Methylthio)pentylmalic acid <=> 3-(5'-Methylthio)pentylmalic acid (R08634, EC 4.2.1.170). Catalysed by 3-isopropylmalate/(R)-2-methylmalate dehydratase large subunit: leuC.
- 2-(6'-Methylthio)hexylmalic acid <=> 3-(6'-Methylthio)hexylmalic acid (R08641, EC 4.2.1.170). Catalysed by 3-isopropylmalate/(R)-2-methylmalate dehydratase large subunit: leuC.
- 2-(7'-Methylthio)heptylmalic acid <=> 3-(7'-Methylthio)heptylmalic acid (R08645, EC 4.2.1.170). Catalysed by 3-isopropylmalate/(R)-2-methylmalate dehydratase large subunit: leuC.

[Modules complete in this genome]
- Valine/isoleucine biosynthesis, pyruvate => valine / 2-oxobutanoate => isoleucine (M00019)
- Ornithine biosynthesis, glutamate => ornithine (M00028)
- Citrate cycle, first carbon oxidation, oxaloacetate => 2-oxoglutarate (M00010)
- Citrate cycle, second carbon oxidation, 2-oxoglutarate => oxaloacetate (M00011)
- Leucine biosynthesis, 2-oxoisovalerate => 2-oxoisocaproate (M00432)
- Pyruvate oxidation, pyruvate => acetyl-CoA (M00307)
